Galactose metabolism in Faecalimonas umbilicata
Subsystem of 1912855.5 (emmamglass/ProbioticsAndWomensHealth), a genome-scale metabolic model of Faecalimonas umbilicata. It holds 21 reactions and 25 genes.
The model file names no subsystems; reactions are grouped by the subsystem or pathway that their identifiers have in BiGG, VMH, KEGG or MetaCyc, so a group may be only a fragment of its pathway.
The model names genes by KEGG entries, such as csr:Cspa_c17420. These are probably homologs, not this organism's own genes.

1. Lactose galactohydrolase, EC 3.2.1.108
   beta-Lactose + H2O <=> beta D-Galactose + ALPHA-D-GLUCOSE  (cytosol)
   Genes: csr:Cspa_c17420 or byl:A4V09_08790 or blau:DQQ01_07185 or mfun:GXM21_02325

2. Melibiose Galactohydrolase, EC 3.2.1.22
   Melibiose + H2O <=> alpha-D-Galactose + ALPHA-D-GLUCOSE  (cytosol)
   Genes: cbol:CGC65_19745 or rgn:RGna_17200 or acac:EYQ97_10470 or csh:Closa_4210

3. R06070, EC 3.2.1.-, 3.2.1.22
   Melitose + H2O <=> Sucrose + alpha-D-Galactose  (cytosol)
   Genes: cbol:CGC65_19745 or rgn:RGna_17200 or acac:EYQ97_10470 or csh:Closa_4210

4. Sucrose Alpha-Glucohydrolase, EC 3.2.1.10, 3.2.1.20, 3.2.1.26
   H2O + Sucrose <=> D-Fructose + ALPHA-D-GLUCOSE  (cytosol)
   Genes: rgn:RGna_06765 or csci:HDCHBGLK_01304 or bhan:CGC63_02540 or bhan:CGC63_12385 or arb:A9P82_00655 or cbe:Cbei_0735

5. Stachyose Fructohydrolase, EC 3.2.1.26
   H2O + Stachyose <=> D-Fructose + Manninotriose  (cytosol)
   Genes: rgn:RGna_06765 or bhan:CGC63_02540

6. Raffinose Fructohydrolase, EC 3.2.1.26
   H2O + Melitose <=> D-Fructose + Melibiose  (cytosol)
   Genes: rgn:RGna_06765 or bhan:CGC63_02540

7. Manninotriose Galactohydrolase, EC 3.2.1.22
   Manninotriose + H2O <=> Galactose + Melibiose  (cytosol)
   Genes: cbol:CGC65_19745 or rgn:RGna_17200 or acac:EYQ97_10470 or csh:Closa_4210

8. Galactosylglycerol Galactohydrolase, EC 3.2.1.22
   Galactosylglycerol + H2O <=> Glycerol + Galactose  (cytosol)
   Genes: cbol:CGC65_19745 or rgn:RGna_17200 or acac:EYQ97_10470 or csh:Closa_4210

9. Melibiitol Galactohydrolase, EC 3.2.1.22
   Melibiitol + H2O <=> Sorbitol + Galactose  (cytosol)
   Genes: cbol:CGC65_19745 or rgn:RGna_17200 or acac:EYQ97_10470 or csh:Closa_4210

10. Epimelibiose Galactohydrolase, EC 3.2.1.22
   Epimelibiose + H2O <=> D-Mannose + Galactose  (cytosol)
   Genes: cbol:CGC65_19745 or rgn:RGna_17200 or acac:EYQ97_10470 or csh:Closa_4210

11. 3-O-Alpha-D-Galactosyl-1D-Myo-Inositol Galactohydrolase, EC 3.2.1.22
   Galactinol + H2O <=> Galactose + L-Inositol  (cytosol)
   Genes: cbol:CGC65_19745 or rgn:RGna_17200 or acac:EYQ97_10470 or csh:Closa_4210

12. ATP:D-galactose 1-phosphotransferase, EC 2.7.1.6
   ATP + Galactose <=> ADP + H+ + D-Galactose 1-phosphate  (cytosol)
   Genes: csci:HDCHBGLK_01716

13. UDPglucose:alpha-D-galactose-1-phosphate uridylyltransferase, EC 2.7.7.12
   D-Galactose 1-phosphate + UDP-glucose <=> UDP-galactose + Glucose-1-phosphate  (cytosol)
   Genes: bhan:CGC63_08345

14. UDP-D-galactopyranose furanomutase, EC 5.4.99.9
   UDP-galactose <=> UDP-D-galacto-1,4-furanose  (cytosol)
   Genes: blau:DQQ01_10475

15. 4-epimerase, EC 5.1.3.2
   UDP-glucose <=> UDP-galactose  (cytosol)
   Genes: rto:RTO_26890

16. R03634, EC 3.2.1.22
   Stachyose + H2O <=> Melitose + alpha-D-Galactose  (cytosol)
   Genes: cbol:CGC65_19745 or rgn:RGna_17200 or acac:EYQ97_10470 or csh:Closa_4210

17. ATP:D-tagatose-6-phosphate 1-phosphotransferase, EC 2.7.1.11, 2.7.1.144, 2.7.1.56
   D-Tagatose 6-phosphate + ATP <=> D-Tagatose 1,6-biphosphate + ADP + H+  (cytosol)
   Genes: csci:HDCHBGLK_00366 or rgn:RGna_13130 or csci:HDCHBGLK_01449 or rto:RTO_02210

18. CTP:D-Tagatose 6-phosphate 1-phosphotransferase, EC 2.7.1.11
   CTP + D-Tagatose 6-phosphate <=> H+ + CDP + D-Tagatose 1,6-biphosphate  (cytosol)
   Genes: csci:HDCHBGLK_01449

19. ITP:D-Tagatose 6-phosphate 1-phosphotransferase, EC 2.7.1.11
   ITP + D-Tagatose 6-phosphate <=> H+ + IDP + D-Tagatose 1,6-biphosphate  (cytosol)
   Genes: csci:HDCHBGLK_01449

20. UTP:D-Tagatose 6-phosphate 1-phosphotransferase, EC 2.7.1.11
   UTP + D-Tagatose 6-phosphate <=> UDP + H+ + D-Tagatose 1,6-biphosphate  (cytosol)
   Genes: csci:HDCHBGLK_01449

21. Protein-N(pai)-phosphohistidine:sugar N(pai)-phosphotransferase, EC 2.7.1.69
   beta-Lactose + Protein N-pros-phosphohistidine <=> Lactose-6-phosphate + Protein histidine  (cytosol)
   Genes: carn:FPV25_06900 or csb:CLSA_c41100 or erm:EYR00_14535